Aliivibrio_sp_A13_bc59_testmultiplegenomes (TheMEMOLab/SalmonMicrobialGenomeAtlas_SMGA): Methane metabolism
Organism: an organism or community that the file does not name
3 reactions and 3 genes.

- Coenzyme F420 [cytosol] + Hydrogen [cytosol] + 2 proton [cytosol] -> Reduced coenzyme F420 [cytosol] + 2 proton [extracellular space]. Coenzyme F420 hydrogenase, encoded by Aliivibrio_sp._A13_bc59__testmultiplegenomes.RAST.CDS.883.
- hydroxymethylglutathione + Nicotinamide adenine dinucleotide <-> S-formylglutathionate(1-) + proton + Nicotinamide adenine dinucleotide - reduced in the cytosol. formaldehyde dehydrogenase (EC 1.1.1, 1.1.1.284), encoded by Aliivibrio_sp._A13_bc59__testmultiplegenomes.RAST.CDS.201 or Aliivibrio_sp._A13_bc59__testmultiplegenomes.RAST.CDS.205.
- S-(hydroxymethyl)glutathione(1-) + Nicotinamide adenine dinucleotide phosphate <-> S-formylglutathionate(1-) + proton + Nicotinamide adenine dinucleotide phosphate - reduced in the cytosol. S-(hydroxymethyl)glutathione:NADP+ oxidoreductase, encoded by Aliivibrio_sp._A13_bc59__testmultiplegenomes.RAST.CDS.205 or Aliivibrio_sp._A13_bc59__testmultiplegenomes.RAST.CDS.201.

Genes: Aliivibrio_sp._A13_bc59__testmultiplegenomes.RAST.CDS.883, Aliivibrio_sp._A13_bc59__testmultiplegenomes.RAST.CDS.201, Aliivibrio_sp._A13_bc59__testmultiplegenomes.RAST.CDS.205